iCbes, Genome-scale metabolic model of Cladicellulosiruptor bescii (zhanglab/GEM-iCbes): "Valine, leucine and isoleucine biosynthesis"
Organism: an organism or community that the file does not name
18 reactions and 10 genes.

- CoA + H+ + alpha-Isopropylmalate ⇌ H2O + Acetyl-CoA + 3-Methyl-2-oxobutanoic acid in the cytosol. acetyl-CoA:3-methyl-2-oxobutanoate C-acetyltransferase (thioester-hydrolysing, carboxymethyl-forming) (EC 2.3.3.13), encoded by Athe_0505.
- H2O + Pyruvate + Acetyl-CoA ⇌ CoA + H+ + (R)-2-Methylmalate in the cytosol. (R)-citramalate synthase (EC 2.3.1.182), encoded by Athe_0507.
- (R)-2-Methylmalate ⇌ H2O + 2-Methylmaleate in the cytosol. (R)-2-Methylmalate hydro-lyase (2-methylmaleate-forming) (EC 4.2.1.35), encoded by Athe_2101 and Athe_2100.
- H2O + 2-Methylmaleate ⇌ D-erythro-3-Methylmalate in the cytosol. 2-methylmaleate hydratase (EC 4.2.1.35), encoded by Athe_2101 and Athe_2100.
- NAD+ + D-erythro-3-Methylmalate → NADH + CO2 + 2-Oxobutanoate in the cytosol. (2R,3S)-3-methylmalate:NAD+ oxidoreductase (EC 1.1.1.85), encoded by Athe_2099. PMID 9532798, 32059844.
- Pyruvate + H+ + 2-Oxobutanoate → CO2 + (S)-2-Aceto-2-hydroxybutanoate in the cytosol. pyruvate:2-oxobutanoate acetaldehydetransferase (decarboxylating) (EC 2.2.1.6), encoded by Athe_0503 and (Athe_0666 or Athe_0502). PMID 28782269.
- (S)-2-Aceto-2-hydroxybutanoate ⇌ (R)-3-Hydroxy-3-methyl-2-oxopentanoate in the cytosol. (S)-2-Aceto-2-hydroxybutanoate:NADP+ oxidoreductase (isomerizing) (EC 1.1.1.86, 5.4.99.3), encoded by Athe_0504.
- NADPH + H+ + (R)-3-Hydroxy-3-methyl-2-oxopentanoate → NADP+ + (R)-2,3-Dihydroxy-3-methylpentanoate in the cytosol. (R)-2,3-Dihydroxy-3-methylpentanoate:NADP+ oxidoreductase (isomerizing) (EC 1.1.1.86), encoded by Athe_0504. "Based on homology analysis by Dmitry, this enzyme could use either NAD or NADP. Directionality was constrained to the biosynthetic direction, away from pyruvate."
- (R)-2,3-Dihydroxy-3-methylpentanoate ⇌ H2O + (S)-3-Methyl-2-oxopentanoic acid in the cytosol. (R)-2,3-Dihydroxy-3-methylpentanoate hydro-lyase (EC 4.2.1.9), encoded by Athe_0665.
- NADH + H+ + (R)-3-Hydroxy-3-methyl-2-oxopentanoate → NAD+ + (R)-2,3-Dihydroxy-3-methylpentanoate in the cytosol. (R)-2,3-Dihydroxy-3-methylpentanoate:NAD+ oxidoreductase (isomerizing) (EC 1.1.1.86), encoded by Athe_0504. "Based on homology analysis by Dmitry, this enzyme could use either NAD or NADP. Directionality was constrained to the biosynthetic direction, away from pyruvate."
- (R)-2,3-Dihydroxy-3-methylbutanoate ⇌ H2O + 3-Methyl-2-oxobutanoic acid in the cytosol. (R)-2,3-Dihydroxy-3-methylbutanoate hydro-lyase (EC 4.2.1.9), encoded by Athe_0665.
- alpha-Isopropylmalate ⇌ H2O + 2-Isopropylmaleate in the cytosol. 2-Isopropylmalate hydro-lyase (EC 4.2.1.33), encoded by Athe_2101 and Athe_2100.
- (2R,3S)-3-Isopropylmalate ⇌ H2O + 2-Isopropylmaleate in the cytosol. 3-Isopropylmalate hydro-lyase (EC 4.2.1.33), encoded by Athe_2101 and Athe_2100.
- NAD+ + (2R,3S)-3-Isopropylmalate ⇌ NADH + H+ + (2S)-2-Isopropyl-3-oxosuccinate in the cytosol. (2R,3S)-3-isopropylmalate:NAD+ oxidoreductase (EC 1.1.1.85), encoded by Athe_2099. PMID 9532798, 32059844.
- H+ + (2S)-2-Isopropyl-3-oxosuccinate → CO2 + 4-Methyl-2-oxopentanoate in the cytosol. (2S)-2-isopropyl-3-oxosuccinate decarboxylation (spontaneous) (EC 1.1.1.85), no gene assigned. PMID 9532798, 32059844.
- (S)-2-Acetolactate ⇌ 3-Hydroxy-3-methyl-2-oxobutanoic acid in the cytosol. (S)-2-Acetolactate methylmutase (EC 1.1.1.86, 5.4.99.3), encoded by Athe_0504.
- NADPH + H+ + 3-Hydroxy-3-methyl-2-oxobutanoic acid → NADP+ + (R)-2,3-Dihydroxy-3-methylbutanoate in the cytosol. (R)-2,3-Dihydroxy-3-methylbutanoate:NADP+ oxidoreductase (isomerizing) (EC 1.1.1.86), encoded by Athe_0504. "Based on homology analysis by Dmitry, this enzyme could use either NAD or NADP. Directionality was constrained to the biosynthetic direction, away from pyruvate."
- NADH + H+ + 3-Hydroxy-3-methyl-2-oxobutanoic acid → NAD+ + (R)-2,3-Dihydroxy-3-methylbutanoate in the cytosol. (R)-2,3-Dihydroxy-3-methylbutanoate:NAD+ oxidoreductase (isomerizing) (EC 1.1.1.86), encoded by Athe_0504. "Based on homology analysis by Dmitry, this enzyme could use either NAD or NADP. Directionality was constrained to the biosynthetic direction, away from pyruvate."